Terpenoid backbone biosynthesis - Sulfitobacter sp. JL08
KEGG pathway suli00900
Organism: Sulfitobacter sp. JL08 (Prokaryotes > Bacteria > Alphaproteobacteria > Sulfitobacter)
Derived from the reference map by orthology, which does not show that the pathway is active here.
Class: Metabolism > Metabolism of terpenoids and polyketides

## C5 isoprenoid biosynthesis, non-mevalonate pathway (module M00096, complete in this genome)
Step 1: D-Glyceraldehyde 3-phosphate + Pyruvate <=> 1-Deoxy-D-xylulose 5-phosphate. Pyruvate + D-Glyceraldehyde 3-phosphate <=> 1-Deoxy-D-xylulose 5-phosphate + CO2 (R05636, EC 2.2.1.7). Catalysed by 1-deoxy-D-xylulose-5-phosphate synthase: dxs (C1J05_19895).
Step 2: 1-Deoxy-D-xylulose 5-phosphate => 2-C-Methyl-D-erythritol 4-phosphate. 2-C-Methyl-D-erythritol 4-phosphate + NADP+ <=> 1-Deoxy-D-xylulose 5-phosphate + NADPH + H+ (R05688, EC 1.1.1.267). Catalysed by 1-deoxy-D-xylulose-5-phosphate reductoisomerase: C1J05_09450.
Step 3: 2-C-Methyl-D-erythritol 4-phosphate => 4-(Cytidine 5'-diphospho)-2-C-methyl-D-erythritol. 2-C-Methyl-D-erythritol 4-phosphate + CTP <=> 4-(Cytidine 5'-diphospho)-2-C-methyl-D-erythritol + Diphosphate (R05633, EC 2.7.7.60). Catalysed by 2-C-methyl-D-erythritol 4-phosphate cytidylyltransferase / 2-C-methyl-D-erythritol 2,4-cyclodiphosphate synthase: C1J05_09685.
Step 4: 4-(Cytidine 5'-diphospho)-2-C-methyl-D-erythritol => 2-Phospho-4-(cytidine 5'-diphospho)-2-C-methyl-D-erythritol. 4-(Cytidine 5'-diphospho)-2-C-methyl-D-erythritol + ATP <=> 2-Phospho-4-(cytidine 5'-diphospho)-2-C-methyl-D-erythritol + ADP (R05634, EC 2.7.1.148). Catalysed by 4-diphosphocytidyl-2-C-methyl-D-erythritol kinase: C1J05_18285.
Step 5: 2-Phospho-4-(cytidine 5'-diphospho)-2-C-methyl-D-erythritol => 2-C-Methyl-D-erythritol 2,4-cyclodiphosphate. 2-Phospho-4-(cytidine 5'-diphospho)-2-C-methyl-D-erythritol <=> 2-C-Methyl-D-erythritol 2,4-cyclodiphosphate + CMP (R05637, EC 4.6.1.12). Catalysed by 2-C-methyl-D-erythritol 4-phosphate cytidylyltransferase / 2-C-methyl-D-erythritol 2,4-cyclodiphosphate synthase: C1J05_09685.
Step 6: 2-C-Methyl-D-erythritol 2,4-cyclodiphosphate => 1-Hydroxy-2-methyl-2-butenyl 4-diphosphate. 2-C-Methyl-D-erythritol 2,4-cyclodiphosphate + 2 Reduced ferredoxin <=> 1-Hydroxy-2-methyl-2-butenyl 4-diphosphate + H2O + 2 Oxidized ferredoxin (R08689, EC 1.17.7.1). Catalysed by (E)-4-hydroxy-3-methylbut-2-enyl-diphosphate synthase: C1J05_12780. Alternatively: 1-Hydroxy-2-methyl-2-butenyl 4-diphosphate + H2O + Oxidized flavodoxin <=> 2-C-Methyl-D-erythritol 2,4-cyclodiphosphate + Reduced flavodoxin (R10859, EC 1.17.7.3). Catalysed by (E)-4-hydroxy-3-methylbut-2-enyl-diphosphate synthase: C1J05_12780.
Step 7: 1-Hydroxy-2-methyl-2-butenyl 4-diphosphate => Isopentenyl diphosphate. 1-Hydroxy-2-methyl-2-butenyl 4-diphosphate + 2 Reduced ferredoxin + 2 H+ <=> Isopentenyl diphosphate + 2 Oxidized ferredoxin + H2O (R05884, EC 1.17.7.4). Catalysed by 4-hydroxy-3-methylbut-2-en-1-yl diphosphate reductase: C1J05_02030.
Step 8: Isopentenyl diphosphate <=> Dimethylallyl diphosphate (R01123, EC 5.3.3.2). Catalysed by isopentenyl-diphosphate Delta-isomerase: C1J05_00220.

## C10-C20 isoprenoid biosynthesis, bacteria (module M00364, complete in this genome)
Step 1: Dimethylallyl diphosphate + Isopentenyl diphosphate => Geranyl diphosphate. Dimethylallyl diphosphate + Isopentenyl diphosphate <=> Diphosphate + Geranyl diphosphate (R01658, EC 2.5.1.1). Catalysed by farnesyl diphosphate synthase: C1J05_19900.
Step 2: Geranyl diphosphate + Isopentenyl diphosphate => trans,trans-Farnesyl diphosphate. Geranyl diphosphate + Isopentenyl diphosphate <=> Diphosphate + trans,trans-Farnesyl diphosphate (R02003, EC 2.5.1.10). Catalysed by farnesyl diphosphate synthase: C1J05_19900.
Step 3: trans,trans-Farnesyl diphosphate + Isopentenyl diphosphate => Geranylgeranyl diphosphate. Reaction R02061. No gene is listed for this step.

## Further reactions
- Acetyl-CoA <=> Acetoacetyl-CoA. 2 Acetyl-CoA <=> CoA + Acetoacetyl-CoA (R00238, EC 2.3.1.9). Catalysed by acetyl-CoA C-acetyltransferase: C1J05_21050, C1J05_18935, C1J05_18245, C1J05_00570, C1J05_15960.
- 1-Hydroxy-2-methyl-2-butenyl 4-diphosphate => Dimethylallyl diphosphate. Dimethylallyl diphosphate + 2 Oxidized ferredoxin + H2O <=> 1-Hydroxy-2-methyl-2-butenyl 4-diphosphate + 2 Reduced ferredoxin + 2 H+ (R08210, EC 1.17.7.4). Catalysed by 4-hydroxy-3-methylbut-2-en-1-yl diphosphate reductase: C1J05_02030.
- trans,trans-Farnesyl diphosphate => di-trans,poly-cis-Undecaprenyl diphosphate. trans,trans-Farnesyl diphosphate + 8 Isopentenyl diphosphate <=> di-trans,poly-cis-Undecaprenyl diphosphate + 8 Diphosphate (R06447, EC 2.5.1.31). Catalysed by undecaprenyl diphosphate synthase: uppS (C1J05_09440).
- trans,trans-Farnesyl diphosphate => all-trans-Octaprenyl diphosphate. trans,trans-Farnesyl diphosphate + 5 Isopentenyl diphosphate <=> all-trans-Octaprenyl diphosphate + 5 Diphosphate (R09248, EC 2.5.1.90). Catalysed by octaprenyl-diphosphate synthase: C1J05_18280.

## Modules complete in this genome
- C10-C20 isoprenoid biosynthesis, bacteria (M00364)
- C5 isoprenoid biosynthesis, non-mevalonate pathway (M00096)
